Vitamin B12 metabolism in Homo sapiens
Subsystem of model_modified (SysBioChalmers/EnzymeConstrained_humanModels), a genome-scale metabolic model of Homo sapiens. It holds 4 reactions and 2 genes.

reaction | equation | compartment | EC | gene rule | PMID
HMR_8613 | 2 aquacob(III)alamin + H+ + NADH → 2 cob(II)alamin + 2 H2O + NAD+ | cytosol | - | - | -
HMR_8615 | ATP + cob(II)alamin + H+ ⇌ cob(I)alamin + triphosphate | mitochondria | 2.5.1.17 | MMAB or ENSG00000151611 | -
HMR_8616 | ATP + cob(I)alamin + H+ ⇌ cobamide-coenzyme + triphosphate | mitochondria | 2.5.1.17 | MMAB or ENSG00000151611 | -
Cob(I)Alamin Adenosyltransferase, Mitochondrial | ATP + cob(I)alamin + H+ ⇌ cobamide-coenzyme + triphosphate | mitochondria | 2.5.1.17 | ENSG00000151611 | 12438653, 14633777, 6313022

Genes: MMAB, ENSG00000151611